output_pathwaytools_LF82 (PaulineGHG/aucomana): L-carnitine degradation I
Organism: an organism or community that the file does not name
4 reactions and 4 genes.

reaction | equation | compartment | EC | gene rule | PMID
LCARNCOALIG-RXN: crotonobetaine/carnitine-CoA ligase | CoA + L-carnitine + ATP -> (R)-carnitinyl-CoA + AMP + diphosphate | cytosol | - | LF82_0259 | -
CARNDETRU-RXN: Carnitinyl-CoA dehydratase | (R)-carnitinyl-CoA <-> H2O + crotonobetainyl-CoA | cytosol | - | LF82_0260 | -
CROBETREDUCT-RXN: Crotonobetainyl-CoA dehydrogenase | crotonobetainyl-CoA + a reduced electron-transfer flavoprotein -> γ-butyrobetainyl-CoA + an oxidized electron-transfer flavoprotein + H+ | cytosol | - | LF82_0257 | -
RXN0-3601: Crotonobetainyl-CoA:carnitine CoA-transferase | γ-butyrobetainyl-CoA + L-carnitine -> γ-butyrobetaine + (R)-carnitinyl-CoA | cytosol | - | LF82_0258 | -

Genes: LF82_0260, LF82_0257, LF82_0259, LF82_0258